A KEGG organism pathway
Organism: Brucella melitensis ATCC 23457 (Prokaryotes > Bacteria > Alphaproteobacteria > Brucella)
Genes are placed on KEGG's reference pathway by orthology. The organism may not use every step.

Reaction sequence 1
1) Sulfate => Adenylyl sulfate. ATP + Sulfate <=> Diphosphate + Adenylyl sulfate (R00529, EC 2.7.7.4). Catalysed by bifunctional enzyme CysN/CysC: cysN (BMEA_A0202); sulfate adenylyltransferase subunit 2: cysD (BMEA_A0201).
2) Adenylyl sulfate => 3'-Phosphoadenylyl sulfate. ATP + Adenylyl sulfate <=> ADP + 3'-Phosphoadenylyl sulfate (R00509, EC 2.7.1.25). Catalysed by bifunctional enzyme CysN/CysC: cysN.
3) 3'-Phosphoadenylyl sulfate => Sulfite. Thioredoxin + 3'-Phosphoadenylyl sulfate <=> Thioredoxin disulfide + Sulfite + Adenosine 3',5'-bisphosphate (R02021, EC 1.8.4.8). Catalysed by phosphoadenosine phosphosulfate reductase: cysH (BMEA_A0189).
4) Sulfite => Hydrogen sulfide. Hydrogen sulfide + 3 NADP+ + 3 H2O <=> Sulfite + 3 NADPH + 3 H+ (R00858, EC 1.8.1.2). Catalysed by sulfite reductase (NADPH) flavoprotein alpha-component: BMEA_B0233; sulfite reductase (NADPH) hemoprotein beta-component: BMEA_A0188.

Further reactions
- Thiosulfate => Tetrathionate. 2 Thiosulfate + 2 Ferricytochrome c <=> Tetrathionate + 2 Ferrocytochrome c (R00029, EC 1.8.2.2). Catalysed by thiosulfate dehydrogenase: BMEA_B0352.
- Hydrogen sulfide => L-Cysteine. O-Acetyl-L-serine + Hydrogen sulfide <=> L-Cysteine + Acetate (R00897, EC 2.5.1.47). Catalysed by cysteine synthase: BMEA_A1094, cysK (BMEA_A2024).

This pathway is Sulfur cycle - Brucella melitensis ATCC 23457.
KEGG pathway bmi01320
Class: Pathway map

Sulfur is one of the six most common chemical elements CHNOPS that constitute living organisms. This map shows a biogeochemical cycle of sulfur compounds and how different microorganisms are responsible for chemical transformations under different environments including atmospheric, hydrospheric and lithospheric environments. Details of chemical reactions and responsible enzymes are shown in map00920 for Sulfur metabolism. Here chemical transformations are represented by KEGG modules, including sulfur reduction from elemental sulfur to hydrogen sulfide by sulfur-reducing bacteria and archaea, sulfide oxidation from hydrogen sulfide to elemental sulfur by sulfur-oxidizing phototrophs, sulfur oxidataion from thiosulfate to sulfate by sulfur-oxidizing chemotrophs, dissimilatory sulfate reduction by sulfate-reducing bacteria and archaea, and assimilatory sulfate reduction by both prokaryotes and eukaryotes excluding animals.

Modules complete in this genome
- Cysteine biosynthesis, serine => cysteine (M00021)
- Assimilatory sulfate reduction, sulfate => H2S (M00176)
